# Carbon metabolism - Faecalibacterium wellingii
KEGG pathway fah01200
Organism: Faecalibacterium wellingii (Prokaryotes > Bacteria > Clostridia > Faecalibacterium)
The steps and any description are KEGG's general ones. This genome's genes are matched to them by orthology.
Only part of this genome's gene assignments is listed here.
Class: Pathway map

Carbon metabolism is the most basic aspect of life. This map presents an overall view of central carbon metabolism, where the number of carbons is shown for each compound denoted by a circle, excluding a cofactor (CoA, CoM, THF, or THMPT) that is replaced by an asterisk. The map contains carbon utilization pathways of glycolysis (map00010), pentose phosphate pathway (map00030), and citrate cycle (map00020), and six known carbon fixation pathways (map00710 and map00720) as well as some pathways of methane metabolism (map00680). The six carbon fixation pathways are: (1) reductive pentose phosphate cycle (Calvin cycle) in plants and cyanobacteria that perform oxygenic photosynthesis, (2) reductive citrate cycle in photosynthetic green sulfur bacteria and some chemolithoautotrophs, (3) 3-hydroxypropionate bi-cycle in photosynthetic green nonsulfur bacteria, two variants of 4-hydroxybutyrate pathways in Crenarchaeota called (4) hydroxypropionate-hydroxybutyrate cycle and (5) dicarboxylate-hydroxybutyrate cycle, and (6) reductive acetyl-CoA pathway in methanogenic bacteria.

Glycolysis (Embden-Meyerhof pathway), glucose => pyruvate (module M00001, complete in this genome):
Step 1: alpha-D-Glucose => alpha-D-Glucose 6-phosphate. Reaction R01786 or R02189 or R09085.
Step 2: alpha-D-Glucose 6-phosphate <=> D-Fructose 6-phosphate. Reaction R13199.
Step 3: D-Fructose 6-phosphate => D-Fructose 1,6-bisphosphate. ATP + D-Fructose 6-phosphate <=> ADP + D-Fructose 1,6-bisphosphate (R00756, EC 2.7.1.11). Catalysed by 6-phosphofructokinase 1: pfkA (MTP37_06735).
Step 4: D-Fructose 1,6-bisphosphate <=> Glycerone phosphate + D-Glyceraldehyde 3-phosphate (R01068, EC 4.1.2.13). Catalysed by fructose-bisphosphate aldolase, class II: fba (MTP37_11105).
Step 5: Glycerone phosphate <=> D-Glyceraldehyde 3-phosphate. D-Glyceraldehyde 3-phosphate <=> Glycerone phosphate (R01015, EC 5.3.1.1). Catalysed by triosephosphate isomerase (TIM): tpiA (MTP37_05110).
Step 6: D-Glyceraldehyde 3-phosphate <=> 3-Phospho-D-glyceroyl phosphate. D-Glyceraldehyde 3-phosphate + Orthophosphate + NAD+ <=> 3-Phospho-D-glyceroyl phosphate + NADH + H+ (R01061, EC 1.2.1.12). Catalysed by glyceraldehyde 3-phosphate dehydrogenase (phosphorylating): gap (MTP37_04540).
Step 7: 3-Phospho-D-glyceroyl phosphate <=> 3-Phospho-D-glycerate. Reaction R01512.
Step 8: 3-Phospho-D-glycerate <=> 2-Phospho-D-glycerate. 2-Phospho-D-glycerate <=> 3-Phospho-D-glycerate (R01518, EC 5.4.2.12). Catalysed by 2,3-bisphosphoglycerate-independent phosphoglycerate mutase: gpmI (MTP37_05105).
Step 9: 2-Phospho-D-glycerate <=> Phosphoenolpyruvate. 2-Phospho-D-glycerate <=> Phosphoenolpyruvate + H2O (R00658, EC 4.2.1.11). Catalysed by enolase 1/2/3: eno (MTP37_01980).
Step 10: Phosphoenolpyruvate => Pyruvate. Reaction R00200.

Semi-phosphorylative Entner-Doudoroff pathway, gluconate => glycerate-3P (module M00308, partly present):
Step 1: D-Gluconic acid => 2-Dehydro-3-deoxy-D-gluconate. Reaction R01538.
Step 2: 2-Dehydro-3-deoxy-D-gluconate => 2-Dehydro-3-deoxy-6-phospho-D-gluconate. ATP + 2-Dehydro-3-deoxy-D-gluconate <=> ADP + 2-Dehydro-3-deoxy-6-phospho-D-gluconate (R01541, EC 2.7.1.45). Catalysed by 2-dehydro-3-deoxygluconokinase: MTP37_11450.
Step 3: 2-Dehydro-3-deoxy-6-phospho-D-gluconate <=> D-Glyceraldehyde 3-phosphate + Pyruvate (R05605, EC 4.1.2.14). Catalysed by 2-dehydro-3-deoxyphosphogluconate aldolase / (4S)-4-hydroxy-2-oxoglutarate aldolase: eda (MTP37_11445).
Step 4: D-Glyceraldehyde 3-phosphate <=> 3-Phospho-D-glyceroyl phosphate. Reaction R01061 (gap), as in step 6 of module M00001.
Step 5: 3-Phospho-D-glyceroyl phosphate <=> 3-Phospho-D-glycerate. Reaction R01512.

Further reactions:
Acetyl-CoA => Malonyl-CoA. ATP + Acetyl-CoA + HCO3- <=> ADP + Orthophosphate + Malonyl-CoA (R00742, EC 6.4.1.2). Catalysed by acetyl-CoA carboxylase carboxyl transferase subunit beta: accD (MTP37_09330); acetyl-CoA/propionyl-CoA carboxylase carboxyl transferase subunit: MTP37_07395.
Propanoyl-CoA => (S)-Methylmalonyl-CoA. ATP + Propanoyl-CoA + HCO3- <=> ADP + Orthophosphate + (S)-Methylmalonyl-CoA (R01859, EC 6.4.1.3). Catalysed by acetyl-CoA/propionyl-CoA carboxylase carboxyl transferase subunit: MTP37_07395.
Acetyl-CoA <=> Pyruvate. 2 Reduced ferredoxin + Acetyl-CoA + CO2 + 2 H+ <=> 2 Oxidized ferredoxin + Pyruvate + CoA (R01196, EC 1.2.7.1). Catalysed by pyruvate-ferredoxin/flavodoxin oxidoreductase: nifJ (MTP37_00085).
D-Erythrose 4-phosphate + Glycerone phosphate => Sedoheptulose 1,7-bisphosphate. Sedoheptulose 1,7-bisphosphate <=> Glycerone phosphate + D-Erythrose 4-phosphate (R01829, EC 4.1.2.13). Catalysed by fructose-bisphosphate aldolase, class II: fba.
D-Ribose 5-phosphate <=> D-Ribulose 5-phosphate (R01056, EC 5.3.1.6). Catalysed by ribose 5-phosphate isomerase B: rpiB (MTP37_02555).
D-Xylulose 5-phosphate <=> D-Ribulose 5-phosphate. D-Ribulose 5-phosphate <=> D-Xylulose 5-phosphate (R01529, EC 5.1.3.1). Catalysed by ribulose-phosphate 3-epimerase: rpe (MTP37_12525).
Acetyl-CoA <=> Pyruvate. Pyruvate + CoA + Oxidized flavodoxin <=> Acetyl-CoA + CO2 + Reduced flavodoxin (R10866, EC 1.2.8.1). Catalysed by pyruvate-ferredoxin/flavodoxin oxidoreductase: nifJ.
Pyruvate => Phosphoenolpyruvate. ATP + Pyruvate + Orthophosphate <=> AMP + Phosphoenolpyruvate + Diphosphate (R00206, EC 2.7.9.1). Catalysed by pyruvate, orthophosphate dikinase: ppdK (MTP37_11680).
Acetyl phosphate <=> Acetyl-CoA. Acetyl-CoA + Orthophosphate <=> CoA + Acetyl phosphate (R00230, EC 2.3.1.8). Catalysed by phosphate acetyltransferase: pta (MTP37_06055).
Formate + Tetrahydrofolate => 10-Formyltetrahydrofolate. Tetrahydrofolate + Formate + ATP <=> ADP + Orthophosphate + 10-Formyltetrahydrofolate (R00943, EC 6.3.4.3). Catalysed by formate--tetrahydrofolate ligase: MTP37_04350.
Propanoyl-CoA => Propenoyl-CoA. Electron-transferring flavoprotein + Propanoyl-CoA <=> Reduced electron-transferring flavoprotein + Propenoyl-CoA (R04432, EC 1.3.8.1). Catalysed by butyryl-CoA dehydrogenase: MTP37_05720.
Oxaloacetate => Phosphoenolpyruvate. ATP + Oxaloacetate <=> ADP + Phosphoenolpyruvate + CO2 (R00341, EC 4.1.1.49). Catalysed by phosphoenolpyruvate carboxykinase (ATP): pckA (MTP37_12675).
3-Phosphonooxypyruvate => O-Phospho-L-serine. O-Phospho-L-serine + 2-Oxoglutarate <=> 3-Phosphonooxypyruvate + L-Glutamate (R04173, EC 2.6.1.52). Catalysed by phosphoserine aminotransferase: serC (MTP37_11320).
Oxaloacetate + Acetyl-CoA <=> Citrate. Citrate + CoA <=> Acetyl-CoA + H2O + Oxaloacetate (R00351, EC 2.3.3.5). Catalysed by 2-methylcitrate synthase: MTP37_02075.
L-Serine => O-Acetyl-L-serine. L-Serine + Acetyl-CoA <=> O-Acetyl-L-serine + CoA (R00586, EC 2.3.1.30). Catalysed by serine O-acetyltransferase: MTP37_04575, MTP37_04610.
Butanoyl-CoA => Crotonoyl-CoA. Butanoyl-CoA + FAD <=> FADH2 + Crotonoyl-CoA (R01175, EC 1.3.8.1). Catalysed by butyryl-CoA dehydrogenase: MTP37_05720.
L-Serine => Ammonia + Pyruvate. L-Serine <=> Pyruvate + Ammonia (R00220, EC 4.3.1.17, 4.3.1.19). Catalysed by L-serine dehydratase: sdaAA (MTP37_12425), sdaAB (MTP37_12430); threonine dehydratase: ilvA (MTP37_02495).

Modules complete in this genome:
Cysteine biosynthesis, serine => cysteine (M00021)
Glycolysis, core module involving three-carbon compounds (M00002)
Glycolysis (Embden-Meyerhof pathway), glucose => pyruvate (M00001)
Phosphate acetyltransferase-acetate kinase pathway, acetyl-CoA => acetate (M00579)
Pyruvate oxidation, pyruvate => acetyl-CoA (M00307)
